Hyphomicrobium-nitrativorans (paromita98/RECONSTRUCTION-OF-GENOME-SCALE-METABOLIC-MODEL): mevalonate pathway III (archaea)
Organism: Hyphomicrobium nitrativorans
4 reactions and 4 genes.

1. Acetyl-CoA:acetyl-CoA C-acetyltransferase, EC 2.3.1.9
   2 Acetyl-CoA <-> CoA + Acetoacetyl-CoA  (cytosol)
   Genes: NC_022997_1_2401796_2400630 or NC_022997_1_627319_626147 or NC_022997_1_964539_965708

2. Isopentenyl-diphosphate delta3-delta2-isomerase, EC 5.3.3.2
   Isopentenyldiphosphate <-> DMAPP  (cytosol)

3. butanoyl-CoA:acetyl-CoA C-butanoyltransferase, EC 2.3.1.9, 2.3.1.16
   Acetyl-CoA + Butyryl-CoA <-> CoA + 3-Oxohexanoyl-CoA  (cytosol)
   Genes: NC_022997_1_2401796_2400543

4. Isopentenyl phosphate isomerase, EC 5.3.3.2
   Isopentenyl phosphate <-> DMAP  (cytosol)